Nucleotide Salvage Pathway in an organism or community that the file does not name
Subsystem of C3M10 (sirno/niche_expansion_data), a genome-scale metabolic model of an organism or community that the file does not name. It holds 110 reactions and 67 genes.
The model file names no subsystems; reactions are grouped by the subsystem or pathway that their identifiers have in BiGG, VMH, KEGG or MetaCyc, so a group may be only a fragment of its pathway.

1. 2',3'-cyclic-nucleotide phosphodiesterase (UMP) (periplasm) (23PDE2pp), EC 3.1.4.16
   2',3'-Cyclic UMP + H2O -> 3'-UMP + H+  (periplasm)
   Genes: SEED_fig_6666666_304727_peg_1349

2. 3'-nucleotidase (UMP) (periplasm) (3NTD2pp), EC 3.1.3.6
   3'-UMP + H2O -> Phosphate + Uridine  (periplasm)
   Genes: SEED_fig_6666666_304727_peg_1349

3. 2',3'-cyclic-nucleotide phosphodiesterase (CMP) (periplasm) (23PDE4pp), EC 3.1.4.16
   2',3'-Cyclic CMP + H2O -> 3'-cmp + H+  (periplasm)
   Genes: SEED_fig_6666666_304727_peg_1349

4. 3'-nucleotidase (CMP) (periplasm) (3NTD4pp), EC 3.1.3.6
   3'-cmp + H2O -> Cytidine + Phosphate  (periplasm)
   Genes: SEED_fig_6666666_304727_peg_1349

5. 2',3'-cyclic-nucleotide phosphodiesterase (AMP) (periplasm) (23PDE7pp), EC 3.1.4.16
   2',3'-Cyclic AMP + H2O -> 3'-AMP + H+  (periplasm)
   Genes: SEED_fig_6666666_304727_peg_1349

6. 3'-nucleotidase (AMP) (periplasm) (3NTD7pp), EC 3.1.3.6
   3'-AMP + H2O -> Adenosine + Phosphate  (periplasm)
   Genes: SEED_fig_6666666_304727_peg_1349

7. 2',3'-cyclic-nucleotide phosphodiesterase (GMP) (periplasm) (23PDE9pp), EC 3.1.4.16
   2',3'-Cyclic GMP + H2O -> 3'-GMP + H+  (periplasm)
   Genes: SEED_fig_6666666_304727_peg_1349

8. 3'-nucleotidase (GMP) (periplasm) (3NTD9pp), EC 3.1.3.6
   3'-GMP + H2O -> Guanosine + Phosphate  (periplasm)
   Genes: SEED_fig_6666666_304727_peg_1349

9. Adenylate kinase (ADK1), EC 2.7.4.3
   AMP + ATP <-> 2 ADP  (cytosol)
   Genes: SEED_fig_6666666_304727_peg_2140 or SEED_fig_6666666_304727_peg_3881

10. Adentylate kinase (GTP) (ADK3), EC 2.7.4.4
   AMP + GTP <-> ADP + GDP  (cytosol)
   Genes: SEED_fig_6666666_304727_peg_2140 or SEED_fig_6666666_304727_peg_3881

11. Adenylate cyclase (ADNCYC), EC 4.6.1.1
   ATP -> CAMP + Diphosphate  (cytosol)
   Genes: SEED_fig_6666666_304727_peg_246 or SEED_fig_6666666_304727_peg_3239 or SEED_fig_6666666_304727_peg_3455 or SEED_fig_6666666_304727_peg_4406 or SEED_fig_6666666_304727_peg_443

12. 3',5'-cyclic-nucleotide phosphodiesterase (PDE1), EC 3.1.4.53
   CAMP + H2O -> AMP + H+  (cytosol)
   Genes: SEED_fig_6666666_304727_peg_2061 or SEED_fig_6666666_304727_peg_2113

13. AMP nucleosidase (AMPN), EC 3.2.2.4
   AMP + H2O -> Adenine + Alpha-D-Ribose 5-phosphate  (cytosol)
   Genes: SEED_fig_6666666_304727_peg_4468

14. Adenine deaminase (ADD), EC 3.5.4.2
   Adenine + H+ + H2O -> Hypoxanthine + Ammonium  (cytosol)
   Genes: SEED_fig_6666666_304727_peg_4467

15. Hypoxanthine dehydrogenase (HXAND), EC 1.17.1.4
   H2O + Hypoxanthine + Nicotinamide adenine dinucleotide -> H+ + Nicotinamide adenine dinucleotide - reduced + Xanthine  (cytosol)
   Genes: SEED_fig_6666666_304727_peg_2989 or SEED_fig_6666666_304727_peg_354 or SEED_fig_6666666_304727_peg_4209 or SEED_fig_6666666_304727_peg_761 or SEED_fig_6666666_304727_peg_762 or (SEED_fig_6666666_304727_peg_182 and SEED_fig_6666666_304727_peg_183) or (SEED_fig_6666666_304727_peg_2990 and SEED_fig_6666666_304727_peg_2991)

16. Purine-nucleoside phosphorylase (Xanthosine) (PUNP7), EC 2.4.2.1
   Phosphate + Xanthosine <-> Alpha-D-Ribose 1-phosphate + Xanthine  (cytosol)
   Genes: SEED_fig_6666666_304727_peg_3631

17. Purine-nucleoside phosphorylase (Adenosine) (PUNP1), EC 2.4.2.1
   Adenosine + Phosphate <-> Adenine + Alpha-D-Ribose 1-phosphate  (cytosol)
   Genes: SEED_fig_6666666_304727_peg_3631

18. Adenine phosphoribosyltransferase (ADPT), EC 2.4.2.8
   Adenine + 5-Phospho-alpha-D-ribose 1-diphosphate -> AMP + Diphosphate  (cytosol)
   Genes: SEED_fig_6666666_304727_peg_2652

19. Purine-nucleoside phosphorylase (Deoxyadenosine) (PUNP2), EC 2.4.2.1
   Deoxyadenosine + Phosphate <-> 2-Deoxy-D-ribose 1-phosphate + Adenine  (cytosol)
   Genes: SEED_fig_6666666_304727_peg_3631

20. Deoxyuridine phosphorylase (DURIPP), EC 2.4.2.4
   Deoxyuridine + Phosphate <-> 2-Deoxy-D-ribose 1-phosphate + Uracil  (cytosol)
   Genes: SEED_fig_6666666_304727_peg_804

21. Purine-nucleoside phosphorylase (Deoxyguanosine) (PUNP4), EC 2.4.2.4
   Deoxyguanosine + Phosphate <-> 2-Deoxy-D-ribose 1-phosphate + Guanine  (cytosol)
   Genes: SEED_fig_6666666_304727_peg_3631

22. Purine-nucleoside phosphorylase (Deoxyinosine) (PUNP6), EC 2.4.2.4
   Deoxyinosine + Phosphate <-> 2-Deoxy-D-ribose 1-phosphate + Hypoxanthine  (cytosol)
   Genes: SEED_fig_6666666_304727_peg_3631

23. Thymidine phosphorylase (TMDPP), EC 2.4.2.4
   Phosphate + Thymidine <-> 2-Deoxy-D-ribose 1-phosphate + Thymine  (cytosol)
   Genes: SEED_fig_6666666_304727_peg_804

24. Hypoxanthine phosphoribosyltransferase (Hypoxanthine) (HXPRT), EC 2.4.2.8
   Hypoxanthine + 5-Phospho-alpha-D-ribose 1-diphosphate -> IMP + Diphosphate  (cytosol)
   Genes: SEED_fig_6666666_304727_peg_1462 or SEED_fig_6666666_304727_peg_2499

25. Purine-nucleoside phosphorylase (Inosine) (PUNP5), EC 2.4.2.15
   Inosine + Phosphate <-> Hypoxanthine + Alpha-D-Ribose 1-phosphate  (cytosol)
   Genes: SEED_fig_6666666_304727_peg_3631

26. Purine-nucleoside phosphorylase (Guanosine) (PUNP3), EC 2.4.2.15
   Guanosine + Phosphate <-> Guanine + Alpha-D-Ribose 1-phosphate  (cytosol)
   Genes: SEED_fig_6666666_304727_peg_3631

27. Guanine deaminase (GUAD), EC 3.5.4.3
   Guanine + H+ + H2O -> Ammonium + Xanthine  (cytosol)
   Genes: SEED_fig_6666666_304727_peg_4307

28. Xanthine dehydrogenase (XAND), EC 1.17.1.4
   H2O + Nicotinamide adenine dinucleotide + Xanthine -> H+ + Nicotinamide adenine dinucleotide - reduced + Urate  (cytosol)
   Genes: SEED_fig_6666666_304727_peg_2971 or SEED_fig_6666666_304727_peg_2989 or SEED_fig_6666666_304727_peg_354 or SEED_fig_6666666_304727_peg_4209 or SEED_fig_6666666_304727_peg_761 or SEED_fig_6666666_304727_peg_762 or (SEED_fig_6666666_304727_peg_182 and SEED_fig_6666666_304727_peg_183) or (SEED_fig_6666666_304727_peg_2990 and SEED_fig_6666666_304727_peg_2991)

29. Xanthine phosphoribosyltransferase (XPPT), EC 2.4.2.8
   5-Phospho-alpha-D-ribose 1-diphosphate + Xanthine -> Diphosphate + Xanthosine 5'-phosphate  (cytosol)
   Genes: SEED_fig_6666666_304727_peg_1462

30. 5'-nucleotidase (XMP) (NTD10), EC 3.1.3.5
   H2O + Xanthosine 5'-phosphate -> Phosphate + Xanthosine  (cytosol)
   Genes: SEED_fig_6666666_304727_peg_2821

31. Xanthosine hydrolase (XTSNH), EC 3.2.2.1
   H2O + Xanthosine -> D-Ribose + Xanthine  (cytosol)
   Genes: SEED_fig_6666666_304727_peg_4111 or SEED_fig_6666666_304727_peg_4171

32. Guanine phosphoribosyltransferase (GUAPRT), EC 2.4.2.8
   Guanine + 5-Phospho-alpha-D-ribose 1-diphosphate -> GMP + Diphosphate  (cytosol)
   Genes: SEED_fig_6666666_304727_peg_1462 or SEED_fig_6666666_304727_peg_2499

33. Guanylate kinase (GMP:ATP) (GK1), EC 2.7.4.8
   ATP + GMP <-> ADP + GDP  (cytosol)
   Genes: SEED_fig_6666666_304727_peg_2522

34. 5'-nucleotidase (GMP) (NTD9), EC 3.1.3.5
   GMP + H2O -> Guanosine + Phosphate  (cytosol)
   Genes: SEED_fig_6666666_304727_peg_2821

35. Dihydrouracil dehydrogenase (NAD) (DURADx), EC 1.3.1.1
   5,6-dihydrouracil + Nicotinamide adenine dinucleotide <-> H+ + Nicotinamide adenine dinucleotide - reduced + Uracil  (cytosol)
   Genes: SEED_fig_6666666_304727_peg_4255

36. Uracil phosphoribosyltransferase (UPPRT), EC 2.4.2.9
   5-Phospho-alpha-D-ribose 1-diphosphate + Uracil -> Diphosphate + UMP  (cytosol)
   Genes: SEED_fig_6666666_304727_peg_807

37. 5'-nucleotidase (UMP) (NTD2), EC 3.1.3.5
   H2O + UMP -> Phosphate + Uridine  (cytosol)
   Genes: SEED_fig_6666666_304727_peg_2821 or SEED_fig_6666666_304727_peg_3440 or SEED_fig_6666666_304727_peg_4787

38. UMP kinase (UMPK), EC 2.7.4.4
   ATP + UMP <-> ADP + UDP  (cytosol)
   Genes: SEED_fig_6666666_304727_peg_3416 or SEED_fig_6666666_304727_peg_3917

39. ATP amine hydrolysis (spontaneous) (ATPHs), EC 3.5.4.18
   ATP + H+ + H2O -> ITP + Ammonium  (cytosol)
   Genes: none (spontaneous)

40. Adentylate kinase (ITP) (ADK4)
   AMP + ITP <-> ADP + IDP  (cytosol)
   Genes: SEED_fig_6666666_304727_peg_2140 or SEED_fig_6666666_304727_peg_3881

41. Nucleoside-triphosphatase (ITP) (NTP10), EC 3.6.1.5
   H2O + ITP -> H+ + IDP + Phosphate  (cytosol)
   Genes: SEED_fig_6666666_304727_peg_2100

42. Nucleoside triphosphate pyrophosphorylase (itp) (NTPP9), EC 3.6.1.8
   H2O + ITP -> H+ + IMP + Diphosphate  (cytosol)
   Genes: SEED_fig_6666666_304727_peg_4562

43. Cytosine deaminase (CSND), EC 3.5.4.1
   Cytosine + H+ + H2O -> Ammonium + Uracil  (cytosol)
   Genes: SEED_fig_6666666_304727_peg_4723

44. Cytidylate kinase (CMP) (CYTK1), EC 2.7.4.25
   ATP + CMP <-> ADP + CDP  (cytosol)
   Genes: SEED_fig_6666666_304727_peg_3416

45. Nucleoside-diphosphate kinase (ATP:CDP) (NDPK3), EC 2.7.4.6
   ATP + CDP <-> ADP + CTP  (cytosol)
   Genes: SEED_fig_6666666_304727_peg_2140 or SEED_fig_6666666_304727_peg_4090

46. Nucleoside-triphosphatase (CTP) (NTP5), EC 3.6.1.5
   CTP + H2O -> CDP + H+ + Phosphate  (cytosol)
   Genes: SEED_fig_6666666_304727_peg_2100

47. Ribonucleoside-diphosphate reductase (CDP) (RNDR3), EC 1.17.4.1
   CDP + Reduced thioredoxin -> DCDP + H2O + Oxidized thioredoxin  (cytosol)
   Genes: SEED_fig_6666666_304727_peg_193 or SEED_fig_6666666_304727_peg_2461 or SEED_fig_6666666_304727_peg_3564 or SEED_fig_6666666_304727_peg_3947

48. Cytidylate kinase (dCMP) (CYTK2), EC 2.7.4.25
   ATP + DCMP <-> ADP + DCDP  (cytosol)
   Genes: SEED_fig_6666666_304727_peg_3416

49. Nucleoside-diphosphate kinase (ATP:dCDP) (NDPK7), EC 2.7.4.6
   ATP + DCDP <-> ADP + DCTP  (cytosol)
   Genes: SEED_fig_6666666_304727_peg_2140 or SEED_fig_6666666_304727_peg_4090

50. Nucleoside triphosphate pyrophosphorylase (dctp) (NTPP3), EC 3.6.1.65
   DCTP + H2O -> DCMP + H+ + Diphosphate  (cytosol)
   Genes: SEED_fig_6666666_304727_peg_3710 or SEED_fig_6666666_304727_peg_4110 or SEED_fig_6666666_304727_peg_4508

51. 5'-nucleotidase (dCMP) (NTD3), EC 3.1.3.89
   DCMP + H2O -> Deoxycytidine + Phosphate  (cytosol)
   Genes: SEED_fig_6666666_304727_peg_2821

52. Deoxycytidine deaminase (DCYTD), EC 3.5.4.5
   Deoxycytidine + H+ + H2O -> Deoxyuridine + Ammonium  (cytosol)
   Genes: SEED_fig_6666666_304727_peg_803

53. Deoxyuridine kinase (ATP:Deoxyuridine) (DURIK1), EC 2.7.1.21
   ATP + Deoxyuridine -> ADP + DUMP + H+  (cytosol)
   Genes: SEED_fig_6666666_304727_peg_262

54. 5'-nucleotidase (dUMP) (NTD1), EC 3.1.3.89
   DUMP + H2O -> Deoxyuridine + Phosphate  (cytosol)
   Genes: SEED_fig_6666666_304727_peg_2821 or SEED_fig_6666666_304727_peg_3440

55. Uridylate kinase (dUMP) (URIDK2r), EC 2.7.4.9
   ATP + DUMP <-> ADP + DUDP  (cytosol)
   Genes: SEED_fig_6666666_304727_peg_3917

56. Nucleoside-diphosphate kinase (ATP:dUDP) (NDPK6), EC 2.7.4.6
   ATP + DUDP <-> ADP + DUTP  (cytosol)
   Genes: SEED_fig_6666666_304727_peg_2140 or SEED_fig_6666666_304727_peg_4090

57. DUTP diphosphatase (DUTPDP), EC 3.6.1.23
   DUTP + H2O -> DUMP + H+ + Diphosphate  (cytosol)
   Genes: SEED_fig_6666666_304727_peg_3592

58. Ribonucleoside-diphosphate reductase (CDP) (glutaredoxin) (RNDR3b)
   CDP + Glutaredoxin (reduced) -> DCDP + Glutaredoxin (oxidized) + H2O  (cytosol)
   Genes: SEED_fig_6666666_304727_peg_4495

59. Nucleoside triphosphate pyrophosphorylase (ctp) (NTPP4), EC 3.6.1.8
   CTP + H2O -> CMP + H+ + Diphosphate  (cytosol)
   Genes: SEED_fig_6666666_304727_peg_3710 or SEED_fig_6666666_304727_peg_4110 or SEED_fig_6666666_304727_peg_4508

60. Ribonucleoside-triphosphate reductase (CTP) (flavodoxin) (RNTR3c)
   CTP + Flavodoxin (reduced) - obsolete -> DCTP + H2O + Flavodoxin (oxidized) - obsolete  (cytosol)
   Genes: SEED_fig_6666666_304727_peg_4197 or SEED_fig_6666666_304727_peg_748

61. Ribonucleoside-triphosphate reductase (CTP) (flavodoxin) (RNTR3c2)
   CTP + 2 Flavodoxin reduced + 2 H+ -> DCTP + 2 Flavodoxin semi oxidized + H2O  (cytosol)
   Genes: SEED_fig_6666666_304727_peg_4197 or SEED_fig_6666666_304727_peg_748

62. Diguanylate cyclase (DGUNC)
   2 GTP -> 2 Diphosphate + Cyclic diguanosine monophosphate  (cytosol)
   Genes: SEED_fig_6666666_304727_peg_1825 or SEED_fig_6666666_304727_peg_1845 or SEED_fig_6666666_304727_peg_1949 or SEED_fig_6666666_304727_peg_2113 or SEED_fig_6666666_304727_peg_3959 or SEED_fig_6666666_304727_peg_4547 or SEED_fig_6666666_304727_peg_656

63. GTP amine hydrolysis (spontaneous) (GTPHs)
   GTP + H+ + H2O -> Ammonium + XTP  (cytosol)
   Genes: none (spontaneous)

64. Nucleoside triphosphate pyrophosphorylase (xtp) (NTPP11), EC 3.6.1.66
   H2O + XTP -> H+ + Diphosphate + Xanthosine 5'-phosphate  (cytosol)
   Genes: SEED_fig_6666666_304727_peg_4562

65. Guanylate cyclase (GUACYC), EC 4.6.1.2
   GTP -> 3',5'-Cyclic GMP + Diphosphate  (cytosol)
   Genes: SEED_fig_6666666_304727_peg_4406

66. 3',5'-cyclic-nucleotide phosphodiesterase (PDE4), EC 3.1.4.35
   3',5'-Cyclic GMP + H2O -> GMP + H+  (cytosol)
   Genes: SEED_fig_6666666_304727_peg_2061

67. Linear diguanylate phosphodiesterase (LDGUNPD)
   H2O + 5-Phosphoguanylyl(3->5)guanosine -> 2 GMP + H+  (cytosol)

68. Nucleoside-diphosphate kinase (ATP:GDP) (NDPK1), EC 2.7.4.6
   ATP + GDP <-> ADP + GTP  (cytosol)
   Genes: SEED_fig_6666666_304727_peg_2140 or SEED_fig_6666666_304727_peg_4090

69. Nucleoside-diphosphate kinase (ATP:UDP) (NDPK2), EC 2.7.4.6
   ATP + UDP <-> ADP + UTP  (cytosol)
   Genes: SEED_fig_6666666_304727_peg_2140 or SEED_fig_6666666_304727_peg_4090

70. Nucleoside triphosphate pyrophosphorylase (utp) (NTPP8), EC 3.6.1.8
   H2O + UTP -> H+ + Diphosphate + UMP  (cytosol)
   Genes: SEED_fig_6666666_304727_peg_4110

71. Ribonucleoside-triphosphate reductase (UTP) (flavodoxin) (RNTR4c)
   UTP + Flavodoxin (reduced) - obsolete -> DUTP + H2O + Flavodoxin (oxidized) - obsolete  (cytosol)
   Genes: SEED_fig_6666666_304727_peg_4197 or SEED_fig_6666666_304727_peg_748

72. Ribonucleoside-triphosphate reductase (UTP) (flavodoxin) (RNTR4c2)
   2 Flavodoxin reduced + 2 H+ + UTP -> DUTP + 2 Flavodoxin semi oxidized + H2O  (cytosol)
   Genes: SEED_fig_6666666_304727_peg_4197 or SEED_fig_6666666_304727_peg_748

73. Nicotinate-nucleotide adenylyltransferase (NNATr), EC 2.7.7.18
   ATP + H+ + Nicotinate D-ribonucleotide <-> Deamino-NAD+ + Diphosphate  (cytosol)
   Genes: SEED_fig_6666666_304727_peg_3552

74. 5'-nucleotidase (CMP) (NTD4), EC 3.1.3.91
   CMP + H2O -> Cytidine + Phosphate  (cytosol)
   Genes: SEED_fig_6666666_304727_peg_2821 or SEED_fig_6666666_304727_peg_4787

75. Cytidine deaminase (CYTD), EC 3.5.4.5
   Cytidine + H+ + H2O -> Ammonium + Uridine  (cytosol)
   Genes: SEED_fig_6666666_304727_peg_803

76. 5'-nucleotidase (AMP) (NTD7), EC 3.1.3.5
   AMP + H2O -> Adenosine + Phosphate  (cytosol)
   Genes: SEED_fig_6666666_304727_peg_2821

77. Adenosine deaminase (ADA), EC 3.5.4.4
   Adenosine + H+ + H2O -> Inosine + Ammonium  (cytosol)
   Genes: SEED_fig_6666666_304727_peg_806

78. Inosine hydrolase (INSH), EC 3.2.2.8
   H2O + Inosine -> Hypoxanthine + D-Ribose  (cytosol)
   Genes: SEED_fig_6666666_304727_peg_4111 or SEED_fig_6666666_304727_peg_4171

79. Adenosine kinase (ADNK1), EC 2.7.1.74
   Adenosine + ATP -> ADP + AMP + H+  (cytosol)
   Genes: SEED_fig_6666666_304727_peg_2140 or SEED_fig_6666666_304727_peg_3881

80. Nucleoside-triphosphatase (GTP) (NTP3), EC 3.6.5.6
   GTP + H2O -> GDP + H+ + Phosphate  (cytosol)
   Genes: SEED_fig_6666666_304727_peg_2100

81. Nucleoside triphosphate pyrophosphorylase (gtp) (NTPP2), EC 3.6.1.8
   GTP + H2O -> GMP + H+ + Diphosphate  (cytosol)
   Genes: SEED_fig_6666666_304727_peg_4110 or SEED_fig_6666666_304727_peg_4508

82. Nucleoside triphosphate pyrophosphorylase (atp) (NTPP6), EC 3.6.1.8
   ATP + H2O -> AMP + H+ + Diphosphate  (cytosol)
   Genes: SEED_fig_6666666_304727_peg_4110

83. Ribonucleoside-diphosphate reductase (ADP) (RNDR1), EC 1.17.4.1
   ADP + Reduced thioredoxin -> DADP + H2O + Oxidized thioredoxin  (cytosol)
   Genes: SEED_fig_6666666_304727_peg_193 or SEED_fig_6666666_304727_peg_2461 or SEED_fig_6666666_304727_peg_3564 or SEED_fig_6666666_304727_peg_3947

84. Deoxyadenylate kinase (DADK), EC 2.7.4.3
   ATP + DAMP <-> ADP + DADP  (cytosol)
   Genes: SEED_fig_6666666_304727_peg_2140 or SEED_fig_6666666_304727_peg_3881 or SEED_fig_6666666_304727_peg_4543

85. Nucleoside-diphosphate kinase (ATP:dADP) (NDPK8), EC 2.7.4.6
   ATP + DADP <-> ADP + DATP  (cytosol)
   Genes: SEED_fig_6666666_304727_peg_2140 or SEED_fig_6666666_304727_peg_4090

86. DATP amine hydrolysis (spontaneous) (DATPHs)
   DATP + H+ + H2O -> DITP + Ammonium  (cytosol)
   Genes: none (spontaneous)

87. Nucleoside triphosphate pyrophosphorylase (ditp) (NTPP10), EC 3.6.1.66
   DITP + H2O -> DIMP + H+ + Diphosphate  (cytosol)
   Genes: SEED_fig_6666666_304727_peg_4562

88. 5'-nucleotidase (dIMP) (NTD12)
   DIMP + H2O -> Deoxyinosine + Phosphate  (cytosol)

89. Nucleoside triphosphate pyrophosphorylase (datp) (NTPP5), EC 3.6.1.19
   DATP + H2O -> DAMP + H+ + Diphosphate  (cytosol)
   Genes: SEED_fig_6666666_304727_peg_4110

90. 5'-nucleotidase (dAMP) (NTD6), EC 3.1.3.89
   DAMP + H2O -> Deoxyadenosine + Phosphate  (cytosol)
   Genes: SEED_fig_6666666_304727_peg_2821

91. Deoxyadenosine deaminase (DADA), EC 3.5.4.4
   Deoxyadenosine + H+ + H2O -> Deoxyinosine + Ammonium  (cytosol)
   Genes: SEED_fig_6666666_304727_peg_806

92. Ribonucleoside-diphosphate reductase (ADP) (glutaredoxin) (RNDR1b)
   ADP + Glutaredoxin (reduced) -> DADP + Glutaredoxin (oxidized) + H2O  (cytosol)
   Genes: SEED_fig_6666666_304727_peg_4495

93. Ribonucleoside-diphosphate reductase (GDP) (RNDR2), EC 1.17.4.1
   GDP + Reduced thioredoxin -> DGDP + H2O + Oxidized thioredoxin  (cytosol)
   Genes: SEED_fig_6666666_304727_peg_193 or SEED_fig_6666666_304727_peg_2461 or SEED_fig_6666666_304727_peg_3564 or SEED_fig_6666666_304727_peg_3947

94. Deoxyguanylate kinase (dGMP:ATP) (DGK1), EC 2.7.4.8
   ATP + DGMP <-> ADP + DGDP  (cytosol)
   Genes: SEED_fig_6666666_304727_peg_2522

95. Nucleoside-diphosphate kinase (ATP:dGDP) (NDPK5), EC 2.7.4.6
   ATP + DGDP <-> ADP + DGTP  (cytosol)
   Genes: SEED_fig_6666666_304727_peg_2140 or SEED_fig_6666666_304727_peg_4090

96. Nucleoside triphosphate pyrophosphorylase (dgtp) (NTPP1), EC 3.6.1.19
   DGTP + H2O -> DGMP + H+ + Diphosphate  (cytosol)
   Genes: SEED_fig_6666666_304727_peg_4110 or SEED_fig_6666666_304727_peg_4508

97. 5'-nucleotidase (dGMP) (NTD8), EC 3.1.3.89
   DGMP + H2O -> Deoxyguanosine + Phosphate  (cytosol)
   Genes: SEED_fig_6666666_304727_peg_2821

98. Nucleoside triphosphate tripolyhydrolase (NTPTP1), EC 3.1.5.1
   DGTP + H2O -> Deoxyguanosine + Inorganic triphosphate  (cytosol)
   Genes: SEED_fig_6666666_304727_peg_1084 or SEED_fig_6666666_304727_peg_4149

99. Ribonucleoside-diphosphate reductase (GDP) (glutaredoxin) (RNDR2b)
   GDP + Glutaredoxin (reduced) -> DGDP + Glutaredoxin (oxidized) + H2O  (cytosol)
   Genes: SEED_fig_6666666_304727_peg_4495

100. Ribonucleoside-diphosphate reductase (UDP) (RNDR4), EC 1.17.4.1
   Reduced thioredoxin + UDP -> DUDP + H2O + Oxidized thioredoxin  (cytosol)
   Genes: SEED_fig_6666666_304727_peg_193 or SEED_fig_6666666_304727_peg_2461 or SEED_fig_6666666_304727_peg_3564 or SEED_fig_6666666_304727_peg_3947

101. Ribonucleoside-diphosphate reductase (UDP) (glutaredoxin) (RNDR4b)
   Glutaredoxin (reduced) + UDP -> DUDP + Glutaredoxin (oxidized) + H2O  (cytosol)
   Genes: SEED_fig_6666666_304727_peg_4495

102. Ribonucleoside-triphosphate reductase (ATP) (flavodoxin) (RNTR1c)
   ATP + Flavodoxin (reduced) - obsolete -> DATP + H2O + Flavodoxin (oxidized) - obsolete  (cytosol)
   Genes: SEED_fig_6666666_304727_peg_4197 or SEED_fig_6666666_304727_peg_748

103. Ribonucleoside-triphosphate reductase (ATP) (flavodoxin) (RNTR1c2)
   ATP + 2 Flavodoxin reduced + 2 H+ -> DATP + 2 Flavodoxin semi oxidized + H2O  (cytosol)
   Genes: SEED_fig_6666666_304727_peg_4197 or SEED_fig_6666666_304727_peg_748

104. Ribonucleoside-triphosphate reductase (GTP) (flavodoxin) (RNTR2c)
   GTP + Flavodoxin (reduced) - obsolete -> DGTP + H2O + Flavodoxin (oxidized) - obsolete  (cytosol)
   Genes: SEED_fig_6666666_304727_peg_4197 or SEED_fig_6666666_304727_peg_748

105. Ribonucleoside-triphosphate reductase (GTP) (flavodoxin) (RNTR2c2)
   2 Flavodoxin reduced + GTP + 2 H+ -> DGTP + 2 Flavodoxin semi oxidized + H2O  (cytosol)
   Genes: SEED_fig_6666666_304727_peg_4197 or SEED_fig_6666666_304727_peg_748

106. DTMP kinase (DTMPK), EC 2.7.4.9
   ATP + DTMP <-> ADP + DTDP  (cytosol)
   Genes: SEED_fig_6666666_304727_peg_1973

107. Nucleoside-diphosphate kinase (ATP:dTDP) (NDPK4), EC 2.7.4.6
   ATP + DTDP <-> ADP + DTTP  (cytosol)
   Genes: SEED_fig_6666666_304727_peg_2140 or SEED_fig_6666666_304727_peg_4090

108. Nucleoside triphosphate pyrophosphorylase (dttp) (NTPP7), EC 3.6.1.19
   DTTP + H2O -> DTMP + H+ + Diphosphate  (cytosol)
   Genes: SEED_fig_6666666_304727_peg_4110

109. 5'-nucleotidase (dTMP) (NTD5), EC 3.1.3.89
   DTMP + H2O -> Phosphate + Thymidine  (cytosol)
   Genes: SEED_fig_6666666_304727_peg_2821 or SEED_fig_6666666_304727_peg_3440

110. Thymidine kinase (ATP:thymidine) (TMDK1), EC 2.7.1.21
   ATP + Thymidine -> ADP + DTMP + H+  (cytosol)
   Genes: SEED_fig_6666666_304727_peg_262